Path2Models BMID000000142668: Ether lipid metabolism
Organism: Campylobacter jejuni subsp. jejuni (strain S3)
4 reactions and 1 gene.
The model assigns no subsystems; reactions are grouped by the KEGG pathway of their KEGG reaction, so a group may be only a fragment of its pathway. Arrows are two-way because the pipeline did not curate directions.

1. Plasmanylcholine 2-acylhydrolase (MNXR47457_i), EC 3.1.1.4
   1-alkyl-sn-glycero-3-phosphocholine + fatty acid anion ⇌ 2-acyl-1-alkyl-sn-glycero-3-phosphocholine + H2O  (intracellular)
   Genes: CJS3_1446
   KEGG R07387

2. Acyl-CoA:1-alkyl-sn-glycero-3-phosphocholine O-acyltransferase (MNXR7814_i), EC 2.3.1.23, 2.3.1.63
   1-alkyl-sn-glycero-3-phosphocholine + acyl-CoA ⇌ CoA + 2-acyl-1-alkyl-sn-glycero-3-phosphocholine  (intracellular)
   Genes: CJS3_1446
   KEGG R03438

3. Plasmenylethanolamine 2-acylhydrolase (MNXR36416_i), EC 3.1.1.4
   1-(alk-1-enyl)-sn-glycero-3-phosphoethanolamine + fatty acid anion ⇌ 1-(alk-1-enyl)-2-acyl-sn-glycero-3-phosphoethanolamine + H2O  (intracellular)
   Genes: CJS3_1446
   KEGG R07379

4. Acyl-CoA:1-alkenylglycerophosphoethanolamine O-acyltransferase (MNXR26371_i), EC 2.3.1.121
   CoA + 1-(alk-1-enyl)-2-acyl-sn-glycero-3-phosphoethanolamine ⇌ acyl-CoA + 1-(alk-1-enyl)-sn-glycero-3-phosphoethanolamine  (intracellular)
   Genes: CJS3_1446
   KEGG R04413